One subsystem of output_pathwaytools_IAI1 (PaulineGHG/aucomana), a genome-scale metabolic model of an organism or community that the file does not name: 8 reactions and 17 genes.

1. 2-oxoglutarate dehydrogenase complex
   2-oxoglutarate + CoA + NAD+ => succinyl-CoA + CO2 + NADH  (cytosol)
   Genes: (ECIAI1_0699) or (ECIAI1_0700)

2. succinyl-CoA synthetase
   succinate + CoA + ATP <=> succinyl-CoA + ADP + phosphate  (cytosol)
   Genes: (ECIAI1_0701) or (ECIAI1_0702)

3. anaerobic class I fumarate hydratase (fumarase B)
   (S)-malate <=> H2O + fumarate  (cytosol)
   Genes: (ECIAI1_1663) or (ECIAI1_1662) or (ECIAI1_4352)

4. fumarate reductase (anaerobic)
   an electron-transfer quinone + succinate <=> an electron-transfer quinol + fumarate  (cytosol)
   Genes: (ECIAI1_4391) or (ECIAI1_0698) or (ECIAI1_4390) or (ECIAI1_0697)

5. malate dehydrogenase, (decarboxylating, NAD-requiring) (malic enzyme)
   (S)-malate + NAD+ <=> oxaloacetate + NADH + H+  (cytosol)
   Genes: (ECIAI1_3378) or (ECIAI1_1483)

6. citrate synthase
   acetyl-CoA + H2O + oxaloacetate => citrate + CoA + H+  (cytosol)
   Genes: (ECIAI1_0694) or (ECIAI1_0334)

7. bifunctional aconitate hydratase 2 and 2-methylisocitrate dehydratase
   citrate <=> cis-aconitate + H2O  (cytosol)
   Genes: (ECIAI1_0116) or (ECIAI1_1299)

8. cis-aconitate hydratase
   cis-aconitate + H2O <=> D-threo-isocitrate  (cytosol)
   Genes: (ECIAI1_0116) or (ECIAI1_1299)

Subsystem: TCA cycle II (plants and fungi)